One subsystem of 382_genome (pavan-kumar-s/community_modelling), a genome-scale metabolic model of an organism or community that the file does not name: 35 reactions and 18 genes.

1. Ethanol:NAD+ oxidoreductase, EC 1.1.1.1
   NAD + Ethanol <=> H+ + NADH + Acetaldehyde  (cytosol)
   Genes: NODE_1_81188_80187
   KEGG R00754; MetaNetX MNXR95725

2. Glycerol:NAD+ oxidoreductase, EC 1.1.1.1
   NAD + Glycerol <=> H+ + NADH + D-Glyceraldehyde  (cytosol)
   Genes: NODE_1_81188_80187 or NODE_1_350807_349956 or NODE_1_3610190_3609360 or NODE_1_1691403_1692242
   KEGG R01036; MetaNetX MNXR95709

3. Retinol:NAD+ oxidoreductase, EC 1.1.1.105
   NAD + Retinol <=> H+ + NADH + Retinal  (cytosol)
   Genes: NODE_1_3810557_3809751 or NODE_1_81188_80187
   KEGG R02124; MetaNetX MNXR103439

4. Propane-1,3-diol:NAD+ 1-oxidoreductase, EC 1.1.1.1
   H+ + NADH + Propanal <=> NAD + Optal  (cytosol)
   Genes: NODE_1_81188_80187 or NODE_1_2307290_2306157 or NODE_1_1412521_1411376 or NODE_1_1089688_1088564
   KEGG R02377; MetaNetX MNXR95727

5. Phenylethylalcohol:NAD+ oxidoreductase, EC 1.1.1.1
   NAD + 2-phenylethanol <=> H+ + NADH + alpha-Tolualdehyde  (cytosol)
   Genes: NODE_1_81188_80187
   KEGG R02611; MetaNetX MNXR95722

6. 4-Hydroxyphenylethanol:NAD+ oxidoreductase, EC 1.1.1.1
   NAD + Tyrosol <=> H+ + NADH + 4-Hydroxyphenylacetaldehyde  (cytosol)
   Genes: NODE_1_81188_80187
   KEGG R04304; MetaNetX MNXR108795

7. rxn03282, EC 1.1.1.1
   NAD + 5beta-Cholestane-3alpha,7alpha,26-triol <=> H+ + NADH + 3alpha,7alpha-Dihydroxy-5beta-cholestan-26-al  (cytosol)
   Genes: NODE_1_81188_80187
   KEGG R04805; MetaNetX MNXR109129

8. 3,4-Dihydroxyphenylethyleneglycol:NAD+ oxidoreductase, EC 1.1.1.1
   NAD + 3,4-Dihydroxyphenylethyleneglycol <=> H+ + NADH + 3,4-Dihydroxymandelaldehyde  (cytosol)
   Genes: NODE_1_81188_80187
   KEGG R04880; MetaNetX MNXR94833

9. 3-Methylbutanol:NAD(P) oxidoreductase, EC 1.1.1.1
   NAD + Isoamyl alcohol <=> H+ + NADH + 3-Methylbutanal  (cytosol)
   Genes: NODE_1_81188_80187
   MetaNetX MNXR95720

10. 1-hydroxymethylnaphthalene:NAD+ oxidoreductase, EC 1.1.1.1
   NAD + 1-Naphthalenemethanol <=> H+ + NADH + 1-Naphthaldehyde  (cytosol)
   Genes: NODE_1_81188_80187
   KEGG R06917; MetaNetX MNXR110642

11. (2-naphthyl)methanol:NAD+ oxidoreductase, EC 1.1.1.1
   NAD + (2-Naphthyl)methanol <=> H+ + NADH + 2-Naphthaldehyde  (cytosol)
   Genes: NODE_1_81188_80187
   KEGG R06927; MetaNetX MNXR110652

12. Trichloroethanol:NAD+ oxidoreductase, EC 1.1.1.1
   H+ + NADH + Chloral hydrate => H2O + NAD + Trichloroethanol  (cytosol)
   Genes: NODE_1_81188_80187
   KEGG R07105; MetaNetX MNXR110813

13. alcophosphamide:NAD+ oxidoreductase, EC 1.1.1.1
   H+ + NADH + Aldophosphamide <=> NAD + Alcophosphamide  (cytosol)
   Genes: NODE_1_81188_80187
   KEGG R08281; MetaNetX MNXR111836

14. 2-phenyl-1,3-propanediol monocarbamate:NAD+ oxidoreductase, EC 1.1.1.1
   NAD + 2-Phenyl-1,3-propanediol monocarbamate <=> H+ + NADH + 3-Carbamoyl-2-phenylpropionaldehyde  (cytosol)
   Genes: NODE_1_81188_80187
   KEGG R08306; MetaNetX MNXR111858

15. 4-hydroxy-5-phenyltetrahydro-1,3-oxazin-2-one:NAD+ oxidoreductase, EC 1.1.1.1
   NAD + 4-Hydroxy-5-phenyltetrahydro-1,3-oxazin-2-one <=> H+ + NADH + 5-Phenyl-1,3-oxazinane-2,4-dione  (cytosol)
   Genes: NODE_1_81188_80187
   KEGG R08310; MetaNetX MNXR111862

16. trans-3-Chloro-2-propene-1-ol:NAD+ oxidoreductase, EC 1.1.1.1
   NAD + trans-3-Chloro-2-propene-1-ol <=> H+ + NADH + 3-Chloroallyl aldehyde  (cytosol)
   Genes: NODE_1_81188_80187
   KEGG R05233; MetaNetX MNXR109409

17. cis-3-Chloro-2-propene-1-ol:NAD+ oxidoreductase, EC 1.1.1.1
   NAD + cis-3-Chloro-2-propene-1-ol <=> H+ + NADH + cis-3-Chloroallyl aldehyde  (cytosol)
   Genes: NODE_1_81188_80187
   KEGG R05234; MetaNetX MNXR109410

18. (R)-2,3-Dihydroxy-3-methylbutanoate:NADP+ oxidoreductase (isomerizing), EC 1.1.1.86, 1.1.1.89
   NADP + (2R)-2,3-dihydroxy-3-methylbutanoate <=> H+ + NADPH + (2S)-2-hydroxy-2-methyl-3-oxobutanoate  (cytosol)
   Genes: NODE_1_2517357_2518829

19. (S)-2-Acetolactate pyruvate-lyase (carboxylating), EC 2.2.1.6, 4.1.3.18
   TPP + (2S)-2-hydroxy-2-methyl-3-oxobutanoate <=> Pyruvate + 2-Hydroxyethyl-ThPP  (cytosol)
   Genes: (NODE_1_2417380_2415695 or NODE_1_3372496_3374217 or NODE_1_2510003_2511634 or NODE_1_3818263_3820041 or NODE_1_3200469_3198736) and NODE_1_3374223_3374711

20. pyruvate:pyruvate acetaldehydetransferase (decarboxylating), EC 2.2.1.6, 4.1.3.18
   H+ + 2 Pyruvate => CO2 + ALCTT  (cytosol)
   Genes: (NODE_1_2417380_2415695 or NODE_1_3372496_3374217 or NODE_1_2510003_2511634 or NODE_1_3818263_3820041 or NODE_1_3200469_3198736) and NODE_1_3374223_3374711
   KEGG R00006; MetaNetX MNXR106335

21. 2-Acetolactate pyruvate-lyase (carboxylating), EC 2.2.1.6, 4.1.3.18
   ALCTT + TPP <=> Pyruvate + 2-Hydroxyethyl-ThPP  (cytosol)
   Genes: (NODE_1_2417380_2415695 or NODE_1_3372496_3374217 or NODE_1_2510003_2511634 or NODE_1_3818263_3820041 or NODE_1_3200469_3198736) and NODE_1_3374223_3374711
   KEGG R03050; MetaNetX MNXR107912

22. pyruvate:thiamin diphosphate acetaldehydetransferase (decarboxylating), EC 1.2.4.1
   H+ + Pyruvate + TPP => CO2 + 2-Hydroxyethyl-ThPP  (cytosol)
   Genes: (NODE_1_2417380_2415695 or NODE_1_3372496_3374217 or NODE_1_2510003_2511634 or NODE_1_3818263_3820041 or NODE_1_3200469_3198736) and NODE_1_3374223_3374711 and NODE_1_3413660_3416320
   KEGG R00014; MetaNetX MNXR102428

23. (S)-2-Aceto-2-hydroxybutanoate pyruvate-lyase (carboxylating), EC 2.2.1.6, 4.1.3.18
   2-Hydroxyethyl-ThPP + 2-Oxobutyrate <=> TPP + 2-Aceto-2-hydroxybutanoate  (cytosol)
   Genes: (NODE_1_2417380_2415695 or NODE_1_3372496_3374217 or NODE_1_2510003_2511634 or NODE_1_3818263_3820041 or NODE_1_3200469_3198736) and NODE_1_3374223_3374711

24. (S)-2-Aceto-2-hydroxybutanoate:NADP+ oxidoreductase (isomerizing), EC 1.1.1.86, 1.1.1.89
   2-Aceto-2-hydroxybutanoate <=> (R)-3-Hydroxy-3-methyl-2-oxopentanoate  (cytosol)
   Genes: NODE_1_2517357_2518829

25. (R)-2,3-Dihydroxy-3-methylpentanoate:NADP+ oxidoreductase (isomerizing), EC 1.1.1.86, 1.1.1.89
   NADP + 2,3-Dihydroxy-3-methylvalerate <=> H+ + NADPH + (R)-3-Hydroxy-3-methyl-2-oxopentanoate  (cytosol)
   Genes: NODE_1_2517357_2518829

26. ketol-acid reductoisomerase (2-Acetolactate), EC 1.1.1.86, 1.1.1.89
   H+ + NADPH + 2-Aceto-2-hydroxybutanoate <=> NADP + 2,3-Dihydroxy-3-methylvalerate  (cytosol)
   Genes: NODE_1_2517357_2518829

27. (R)-2,3-Dihydroxy-3-methylpentanoate hydro-lyase, EC 4.2.1.9
   2,3-Dihydroxy-3-methylvalerate => H2O + 3MOP  (cytosol)
   Genes: NODE_1_2512923_2514764 or NODE_1_414911_413133

28. dihydroxy-acid dehydratase (2,3-dihydroxy-3-methylpentanoate), EC 4.2.1.9
   2,3-Dihydroxy-3-methylvalerate => H2O + (R)-2-Oxo-3-methylpentanoate  (cytosol)
   Genes: NODE_1_2512923_2514764 or NODE_1_414911_413133

29. pyruvate:2-oxobutanoate acetaldehydetransferase (decarboxylating), EC 2.2.1.6, 4.1.3.18
   H+ + Pyruvate + 2-Oxobutyrate => CO2 + 2-Aceto-2-hydroxybutanoate  (cytosol)
   Genes: (NODE_1_2417380_2415695 or NODE_1_3372496_3374217 or NODE_1_2510003_2511634 or NODE_1_3818263_3820041 or NODE_1_3200469_3198736) and NODE_1_3374223_3374711

30. pyruvate:pyruvate acetaldehydetransferase (decarboxylating), EC 2.2.1.6, 4.1.3.18
   H+ + 2 Pyruvate => CO2 + (2S)-2-hydroxy-2-methyl-3-oxobutanoate  (cytosol)
   Genes: (NODE_1_2417380_2415695 or NODE_1_3372496_3374217 or NODE_1_2510003_2511634 or NODE_1_3818263_3820041 or NODE_1_3200469_3198736) and NODE_1_3374223_3374711

31. (S)-2-Acetolactate methylmutase, EC 1.1.1.86, 1.1.1.89
   (2S)-2-hydroxy-2-methyl-3-oxobutanoate <=> 2-Oxo-3-hydroxyisovalerate  (cytosol)
   Genes: NODE_1_2517357_2518829

32. (R)-2,3-Dihydroxy-3-methylbutanoate:NADP+ oxidoreductase (isomerizing), EC 1.1.1.86, 1.1.1.89
   NADP + 2,3-Dihydroxy-isovalerate <=> H+ + NADPH + 2-Oxo-3-hydroxyisovalerate  (cytosol)
   Genes: NODE_1_2517357_2518829

33. 2,3-Dihydroxy-3-methylbutanoate:NADP+ oxidoreductase (isomerizing), EC 1.1.1.86, 1.1.1.89
   H+ + ALCTT + NADPH => NADP + 2,3-Dihydroxy-isovalerate  (cytosol)
   Genes: NODE_1_2517357_2518829
   KEGG R03051; MetaNetX MNXR107913

34. 2,3-Dihydroxy-3-methylbutanoate hydro-lyase, EC 4.2.1.9
   2,3-Dihydroxy-isovalerate => H2O + 3-Methyl-2-oxobutanoate  (cytosol)
   Genes: NODE_1_2512923_2514764 or NODE_1_414911_413133
   KEGG R01209; MetaNetX MNXR106867

35. (R)-2,3-Dihydroxy-3-methylbutanoate hydro-lyase, EC 4.2.1.9
   (2R)-2,3-dihydroxy-3-methylbutanoate => H2O + 3-Methyl-2-oxobutanoate  (cytosol)
   Genes: NODE_1_2512923_2514764 or NODE_1_414911_413133

Subsystem: pyruvate fermentation to isobutanol (engineered)